bsubtilis (hollowjellyfish0405/GEM-Analysis-gapseq-AlphaGEM-Zebrafish): ethanol degradation II
Organism: an organism or community that the file does not name
43 reactions and 17 genes.

1. 2,5-dioxopentanoate:NADP+ 5-oxidoreductase, EC 1.2.1.26
   H2O + NADP + 2,5-Dioxopentanoate <=> 2 H+ + 2-Oxoglutarate + NADPH  (cytosol)
   Genes: sp_O06478_O06478 or sp_O34660_O34660 or sp_P39616_P39616 or sp_P39634_P39634 or sp_P42236_P42236 or sp_P42412_P42412 or sp_P46329_P46329 or sp_P71016_P71016 or sp_P94358_P94358 or sp_P94391_P94391 or sp_P94428_P94428

2. Ethanol:NAD+ oxidoreductase, EC 1.1.1.1
   NAD + Ethanol <=> H+ + NADH + Acetaldehyde  (cytosol)
   Genes: sp_C0SPA5_C0SPA5 or sp_P71017_P71017

3. Acetaldehyde:NAD+ oxidoreductase, EC 1.2.1.3, 1.1.1.70
   H2O + NAD + Acetaldehyde => 2 H+ + NADH + Acetate  (cytosol)
   Genes: sp_O06478_O06478 or sp_O34660_O34660 or sp_P39616_P39616 or sp_P39634_P39634 or sp_P42236_P42236 or sp_P42412_P42412 or sp_P46329_P46329 or sp_P71016_P71016 or sp_P94358_P94358 or sp_P94391_P94391 or sp_P94428_P94428

4. Acetate:CoA ligase (AMP-forming), EC 6.2.1.1
   ATP + CoA + Acetate => PPi + H+ + AMP + Acetyl-CoA  (cytosol)
   Genes: sp_C0SPB0_C0SPB0 or sp_P39062_P39062

5. ATP:acetate adenylyltransferase, EC 6.2.1.1
   ATP + Acetate => PPi + Acetyl adenylate  (cytosol)
   Genes: sp_C0SPB0_C0SPB0 or sp_P39062_P39062

6. acetyl adenylate:CoA acetyltransferase, EC 6.2.1.1
   CoA + Acetyl adenylate => H+ + AMP + Acetyl-CoA  (cytosol)
   Genes: sp_C0SPB0_C0SPB0 or sp_P39062_P39062

7. 3-aminopropanal:NAD+ oxidoreductase, EC 1.2.1.3, 1.1.1.70
   2 H+ + NADH + beta-Alanine <=> H2O + NAD + 3-Aminopropanal  (cytosol)
   Genes: sp_O06478_O06478 or sp_O34660_O34660 or sp_P39616_P39616 or sp_P39634_P39634 or sp_P42236_P42236 or sp_P42412_P42412 or sp_P46329_P46329 or sp_P71016_P71016 or sp_P94358_P94358 or sp_P94391_P94391 or sp_P94428_P94428

8. Glycerol:NAD+ oxidoreductase, EC 1.1.1.21, 1.1.1.139
   NAD + Glycerol <=> H+ + NADH + D-Glyceraldehyde  (cytosol)
   Genes: sp_C0SPA5_C0SPA5 or sp_O32210_O32210 or sp_O34678_O34678 or sp_P71017_P71017

9. D-Glyceraldehyde:NAD+ oxidoreductase, EC 1.2.1.3, 1.1.1.70
   H2O + NAD + D-Glyceraldehyde => 2 H+ + NADH + Glycerate  (cytosol)
   Genes: sp_O06478_O06478 or sp_O34660_O34660 or sp_P39616_P39616 or sp_P39634_P39634 or sp_P42236_P42236 or sp_P42412_P42412 or sp_P46329_P46329 or sp_P71016_P71016 or sp_P94358_P94358 or sp_P94391_P94391 or sp_P94428_P94428

10. 4-Aminobutyraldehyde:NAD+ oxidoreductase, EC 1.2.1.3, 1.1.1.70
   H2O + NADP + 4-Aminobutanal => 2 H+ + NADPH + GABA  (cytosol)
   Genes: sp_O06478_O06478 or sp_O34660_O34660 or sp_P39616_P39616 or sp_P39634_P39634 or sp_P42236_P42236 or sp_P42412_P42412 or sp_P46329_P46329 or sp_P71016_P71016 or sp_P94358_P94358 or sp_P94391_P94391 or sp_P94428_P94428

11. Retinol:NAD+ oxidoreductase, EC 1.1.1.1
   NAD + Retinol <=> H+ + NADH + Retinal  (cytosol)
   Genes: sp_C0SPA5_C0SPA5 or sp_P71017_P71017

12. Propane-1,3-diol:NAD+ 1-oxidoreductase, EC 1.1.1.202
   H+ + NADH + Propanal <=> NAD + Optal  (cytosol)
   Genes: sp_C0SPA5_C0SPA5 or sp_P71017_P71017

13. 4-aminobutanal:NAD+ 1-oxidoreductase, EC 1.2.1.3, 1.1.1.70
   H2O + NAD + 4-Aminobutanal => 2 H+ + NADH + GABA  (cytosol)
   Genes: sp_O06478_O06478 or sp_O34660_O34660 or sp_P39616_P39616 or sp_P39634_P39634 or sp_P42236_P42236 or sp_P42412_P42412 or sp_P46329_P46329 or sp_P71016_P71016 or sp_P94358_P94358 or sp_P94391_P94391 or sp_P94428_P94428

14. Phenylethylalcohol:NAD+ oxidoreductase, EC 1.1.1.1
   NAD + 2-phenylethanol <=> H+ + NADH + alpha-Tolualdehyde  (cytosol)
   Genes: sp_C0SPA5_C0SPA5 or sp_P71017_P71017

15. Indole-3-acetaldehyde:NAD+ oxidoreductase, EC 1.2.1.3, 1.1.1.70
   H2O + NAD + Indoleacetaldehyde <=> 2 H+ + NADH + Indoleacetate  (cytosol)
   Genes: sp_O06478_O06478 or sp_O34660_O34660 or sp_P39616_P39616 or sp_P39634_P39634 or sp_P42236_P42236 or sp_P42412_P42412 or sp_P46329_P46329 or sp_P71016_P71016 or sp_P94358_P94358 or sp_P94391_P94391 or sp_P94428_P94428

16. 2-Propyn-1-al:NAD+ oxidoreductase, EC 1.2.1.3, 1.1.1.70
   H2O + NAD + 2-Propyn-1-al <=> 2 H+ + NADH + Propynoate  (cytosol)
   Genes: sp_O06478_O06478 or sp_O34660_O34660 or sp_P39616_P39616 or sp_P39634_P39634 or sp_P42236_P42236 or sp_P42412_P42412 or sp_P46329_P46329 or sp_P71016_P71016 or sp_P94358_P94358 or sp_P94391_P94391 or sp_P94428_P94428

17. D-Glucuronolactone:NAD+ oxidoreductase, EC 1.2.1.3, 1.1.1.70
   2 H2O + NAD + Glucurone => 3 H+ + NADH + D-Glucarate  (cytosol)
   Genes: sp_O06478_O06478 or sp_O34660_O34660 or sp_P39616_P39616 or sp_P39634_P39634 or sp_P42236_P42236 or sp_P42412_P42412 or sp_P46329_P46329 or sp_P71016_P71016 or sp_P94358_P94358 or sp_P94391_P94391 or sp_P94428_P94428

18. 4-Trimethylammoniobutanal:NAD+ 1-oxidoreductase, EC 1.2.1.47
   H2O + NAD + 4-Trimethylammoniobutanal <=> 2 H+ + NADH + gamma-butyrobetaine  (cytosol)
   Genes: sp_O06478_O06478 or sp_O34660_O34660 or sp_P39616_P39616 or sp_P39634_P39634 or sp_P42236_P42236 or sp_P42412_P42412 or sp_P46329_P46329 or sp_P71016_P71016 or sp_P94358_P94358 or sp_P94391_P94391 or sp_P94428_P94428

19. 3,4-Dihydroxyphenylacetaldehyde:NAD+ oxidoreductase, EC 1.2.1.29
   H2O + NAD + Protocatechuatealdehyde <=> 2 H+ + NADH + Homoprotocatechuate  (cytosol)
   Genes: sp_O06478_O06478 or sp_O34660_O34660 or sp_P39616_P39616 or sp_P39634_P39634 or sp_P42236_P42236 or sp_P42412_P42412 or sp_P46329_P46329 or sp_P71016_P71016 or sp_P94358_P94358 or sp_P94391_P94391 or sp_P94428_P94428

20. (S)-Methylmalonate semialdehyde:NAD+ oxidoreductase, EC 1.2.1.3, 1.1.1.70
   H2O + NAD + 3-Oxo-2-methylpropanoate <=> 2 H+ + NADH + Methylmalonate  (cytosol)
   Genes: sp_O06478_O06478 or sp_O34660_O34660 or sp_P39616_P39616 or sp_P39634_P39634 or sp_P42236_P42236 or sp_P42412_P42412 or sp_P46329_P46329 or sp_P71016_P71016 or sp_P94358_P94358 or sp_P94391_P94391 or sp_P94428_P94428

21. Imidazole acetaldehyde:NAD+ oxidoreductase, EC 1.2.1.3, 1.1.1.70
   H2O + NAD + Imidazole acetaldehyde <=> 2 H+ + NADH + 4-Imidazoleacetate  (cytosol)
   Genes: sp_O06478_O06478 or sp_O34660_O34660 or sp_P39616_P39616 or sp_P39634_P39634 or sp_P42236_P42236 or sp_P42412_P42412 or sp_P46329_P46329 or sp_P71016_P71016 or sp_P94358_P94358 or sp_P94391_P94391 or sp_P94428_P94428

22. 4-Hydroxyphenylethanol:NAD+ oxidoreductase, EC 1.1.1.1
   NAD + Tyrosol <=> H+ + NADH + 4-Hydroxyphenylacetaldehyde  (cytosol)
   Genes: sp_C0SPA5_C0SPA5 or sp_P71017_P71017

23. rxn03282, EC 1.1.1.1
   NAD + 5beta-Cholestane-3alpha,7alpha,26-triol <=> H+ + NADH + 3alpha,7alpha-Dihydroxy-5beta-cholestan-26-al  (cytosol)
   Genes: sp_C0SPA5_C0SPA5 or sp_P71017_P71017

24. 3alpha,7alpha-Dihydroxy-5beta-cholestan-26-al:NAD+ oxidoreductase, EC 1.2.1.3, 1.1.1.70
   H2O + NAD + 3alpha,7alpha-Dihydroxy-5beta-cholestan-26-al <=> 2 H+ + NADH + 3alpha,7alpha-Dihydroxy-5beta-cholestanate  (cytosol)
   Genes: sp_O06478_O06478 or sp_O34660_O34660 or sp_P39616_P39616 or sp_P39634_P39634 or sp_P42236_P42236 or sp_P42412_P42412 or sp_P46329_P46329 or sp_P71016_P71016 or sp_P94358_P94358 or sp_P94391_P94391 or sp_P94428_P94428

25. 3,4-Dihydroxyphenylethyleneglycol:NAD+ oxidoreductase, EC 1.1.1.1
   NAD + 3,4-Dihydroxyphenylethyleneglycol <=> H+ + NADH + 3,4-Dihydroxymandelaldehyde  (cytosol)
   Genes: sp_C0SPA5_C0SPA5 or sp_P71017_P71017

26. 3,4-Dihydroxymandelaldehyde:NAD+ oxidoreductase, EC 1.2.1.3, 1.1.1.70
   H2O + NAD + 3,4-Dihydroxymandelaldehyde <=> 2 H+ + NADH + Dihydroxymandelic acid  (cytosol)
   Genes: sp_O06478_O06478 or sp_O34660_O34660 or sp_P39616_P39616 or sp_P39634_P39634 or sp_P42236_P42236 or sp_P42412_P42412 or sp_P46329_P46329 or sp_P71016_P71016 or sp_P94358_P94358 or sp_P94391_P94391 or sp_P94428_P94428

27. 3-Methoxy-4-hydroxyphenylglycolaldehyde:NAD+ oxidoreductase, EC 1.2.1.3, 1.1.1.70
   H2O + NAD + 3-Methoxy-4-hydroxyphenylglycolaldehyde <=> 2 H+ + NADH + Vanillylmandelic acid  (cytosol)
   Genes: sp_O06478_O06478 or sp_O34660_O34660 or sp_P39616_P39616 or sp_P39634_P39634 or sp_P42236_P42236 or sp_P42412_P42412 or sp_P46329_P46329 or sp_P71016_P71016 or sp_P94358_P94358 or sp_P94391_P94391 or sp_P94428_P94428

28. 5-Hydroxyindoleacetaldehyde:NAD+ oxidoreductase, EC 1.2.1.3, 1.1.1.70
   H2O + NAD + 5-Hydroxyindoleacetaldehyde <=> 2 H+ + NADH + 5-Hydroxyindoleacetate  (cytosol)
   Genes: sp_O06478_O06478 or sp_O34660_O34660 or sp_P39616_P39616 or sp_P39634_P39634 or sp_P42236_P42236 or sp_P42412_P42412 or sp_P46329_P46329 or sp_P71016_P71016 or sp_P94358_P94358 or sp_P94391_P94391 or sp_P94428_P94428

29. N4-Acetylaminobutanal:NAD+ oxidoreductase, EC 1.2.1.3, 1.1.1.70
   H2O + NAD + N4-Acetylaminobutanal <=> 2 H+ + NADH + 4-Acetamidobutanoate  (cytosol)
   Genes: sp_O06478_O06478 or sp_O34660_O34660 or sp_P39616_P39616 or sp_P39634_P39634 or sp_P42236_P42236 or sp_P42412_P42412 or sp_P46329_P46329 or sp_P71016_P71016 or sp_P94358_P94358 or sp_P94391_P94391 or sp_P94428_P94428

30. Chloroacetaldehyde:NAD+ oxidoreductase, EC 1.2.1.3, 1.1.1.70
   H2O + NAD + 2-Chloroethanal <=> 2 H+ + NADH + Chloroacetic acid  (cytosol)
   Genes: sp_O06478_O06478 or sp_O34660_O34660 or sp_P39616_P39616 or sp_P39634_P39634 or sp_P42236_P42236 or sp_P42412_P42412 or sp_P46329_P46329 or sp_P71016_P71016 or sp_P94358_P94358 or sp_P94391_P94391 or sp_P94428_P94428

31. 3-Methylbutanol:NAD(P) oxidoreductase, EC 1.1.1.1
   NAD + Isoamyl alcohol <=> H+ + NADH + 3-Methylbutanal  (cytosol)
   Genes: sp_C0SPA5_C0SPA5 or sp_P71017_P71017

32. Aldehyde:NAD+ oxidoreductase, EC 1.2.1.3, 1.1.1.70
   H2O + NAD + Perillaldehyde <=> 2 H+ + NADH + Perillic acid  (cytosol)
   Genes: sp_O06478_O06478 or sp_O34660_O34660 or sp_P39616_P39616 or sp_P39634_P39634 or sp_P42236_P42236 or sp_P42412_P42412 or sp_P46329_P46329 or sp_P71016_P71016 or sp_P94358_P94358 or sp_P94391_P94391 or sp_P94428_P94428

33. 1-hydroxymethylnaphthalene:NAD+ oxidoreductase, EC 1.1.1.1
   NAD + 1-Naphthalenemethanol <=> H+ + NADH + 1-Naphthaldehyde  (cytosol)
   Genes: sp_C0SPA5_C0SPA5 or sp_P71017_P71017

34. (2-naphthyl)methanol:NAD+ oxidoreductase, EC 1.1.1.1
   NAD + (2-Naphthyl)methanol <=> H+ + NADH + 2-Naphthaldehyde  (cytosol)
   Genes: sp_C0SPA5_C0SPA5 or sp_P71017_P71017

35. Trichloroethanol:NAD+ oxidoreductase, EC 1.1.1.1
   H+ + NADH + Chloral hydrate => H2O + NAD + Trichloroethanol  (cytosol)
   Genes: sp_C0SPA5_C0SPA5 or sp_P71017_P71017

36. 1-octanal dehydrogenase (NAD+), EC 1.2.1.3, 1.1.1.70
   H2O + NAD + octanal <=> 2 H+ + NADH + octanoate  (cytosol)
   Genes: sp_O06478_O06478 or sp_O34660_O34660 or sp_P39616_P39616 or sp_P39634_P39634 or sp_P42236_P42236 or sp_P42412_P42412 or sp_P46329_P46329 or sp_P71016_P71016 or sp_P94358_P94358 or sp_P94391_P94391 or sp_P94428_P94428

37. fatty aldehyde dehydrogenase, EC 1.2.1.3, 1.1.1.70
   H2O + NAD + 1-Octanal <=> 2 H+ + NADH + octanoate  (cytosol)
   Genes: sp_O06478_O06478 or sp_O34660_O34660 or sp_P39616_P39616 or sp_P39634_P39634 or sp_P42236_P42236 or sp_P42412_P42412 or sp_P46329_P46329 or sp_P71016_P71016 or sp_P94358_P94358 or sp_P94391_P94391 or sp_P94428_P94428

38. alcophosphamide:NAD+ oxidoreductase, EC 1.1.1.1
   H+ + NADH + Aldophosphamide <=> NAD + Alcophosphamide  (cytosol)
   Genes: sp_C0SPA5_C0SPA5 or sp_P71017_P71017

39. 2-phenyl-1,3-propanediol monocarbamate:NAD+ oxidoreductase, EC 1.1.1.1
   NAD + 2-Phenyl-1,3-propanediol monocarbamate <=> H+ + NADH + 3-Carbamoyl-2-phenylpropionaldehyde  (cytosol)
   Genes: sp_C0SPA5_C0SPA5 or sp_P71017_P71017

40. 4-hydroxy-5-phenyltetrahydro-1,3-oxazin-2-one:NAD+ oxidoreductase, EC 1.1.1.1
   NAD + 4-Hydroxy-5-phenyltetrahydro-1,3-oxazin-2-one <=> H+ + NADH + 5-Phenyl-1,3-oxazinane-2,4-dione  (cytosol)
   Genes: sp_C0SPA5_C0SPA5 or sp_P71017_P71017

41. trans-3-Chloro-2-propene-1-ol:NAD+ oxidoreductase, EC 1.1.1.1
   NAD + trans-3-Chloro-2-propene-1-ol <=> H+ + NADH + 3-Chloroallyl aldehyde  (cytosol)
   Genes: sp_C0SPA5_C0SPA5 or sp_P71017_P71017

42. cis-3-Chloro-2-propene-1-ol:NAD+ oxidoreductase, EC 1.1.1.1
   NAD + cis-3-Chloro-2-propene-1-ol <=> H+ + NADH + cis-3-Chloroallyl aldehyde  (cytosol)
   Genes: sp_C0SPA5_C0SPA5 or sp_P71017_P71017

43. 3-Butyn-1-al:NAD+ oxidoreductase, EC 1.2.1.3, 1.1.1.70
   H2O + NAD + 3-Butyn-1-al <=> 2 H+ + NADH + 3-Butynoate  (cytosol)
   Genes: sp_O06478_O06478 or sp_O34660_O34660 or sp_P39616_P39616 or sp_P39634_P39634 or sp_P42236_P42236 or sp_P42412_P42412 or sp_P46329_P46329 or sp_P71016_P71016 or sp_P94358_P94358 or sp_P94391_P94391 or sp_P94428_P94428